ecoli_k12_genome (kshitijtandon/fisabio-gapseq-workshop): chlorpyrifos degradation
Organism: an organism or community that the file does not name
3 reactions and 1 gene.

- H2O + DNTP <=> H+ + PNP + DETP in the cytosol. rxn03721 (EC 3.1.8.1), encoded by NP_418289.1. KEGG R05421; MetaNetX MNXR109569.
- H2O + Paraoxon <=> H+ + PNP + Diethylphosphoric acid in the cytosol. rxn03837 (EC 3.1.8.1), encoded by NP_418289.1. KEGG R05548; MetaNetX MNXR109675.
- H2O + Aryl dialkyl phosphate <=> H+ + Phenol + Dialkyl phosphate in the cytosol. rxn11584 (EC 3.1.8.1), encoded by NP_418289.1. KEGG R03979; MetaNetX MNXR108565.